Starch and sucrose metabolism in Grimontia hollisae
Subsystem of 673.18 (emmamglass/ProbioticsAndWomensHealth), a genome-scale metabolic model of Grimontia hollisae. It holds 14 reactions and 15 genes.
The model file names no subsystems; reactions are grouped by the subsystem or pathway that their identifiers have in BiGG, VMH, KEGG or MetaCyc, so a group may be only a fragment of its pathway.
Identifiers like gho:AL542_00630 are KEGG genes, often of other species, which seem to stand in for this genome's matching genes.

1. Protein-N(pai)-phosphohistidine:sugar N(pai)-phosphotransferase, EC 2.7.1.69
   Maltose + Protein N-pros-phosphohistidine ⇌ maltose-6-phosphate + Protein histidine  (cytosol)
   Genes: gho:AL542_00630 or gho:AL542_05660

2. rxn11965, EC 2.7.1.69
   TRHL + Protein N-pros-phosphohistidine ⇌ Trehalose 6-phosphate + Protein histidine  (cytosol)
   Genes: gho:AL542_05660

3. beta-D-Glucose 1-phosphate 1,6-phosphomutase, EC 5.4.2.6
   beta-D-Glucose 1-phosphate ⇌ beta-D-Glucose 6-phosphate  (cytosol)
   Genes: chih:GWR21_30750 or spib:G8759_16825

4. UDP glucuronic epimerase, EC 5.1.3.6
   UDPglucuronate ⇌ UDPgalacturonate  (cytosol)
   Genes: deo:CAY53_10930

5. 1,4-alpha-D-Glucan:orthophosphate alpha-D-glucosyltransferase, EC 2.4.1.1
   Amylose + Glucose-1-phosphate ⇌ Starch + Phosphate  (cytosol)
   Genes: theu:HPC62_18380

6. maltose glucohydrolase, EC 3.2.1.20
   H2O + Maltose ⇌ 2 ALPHA-D-GLUCOSE  (cytosol)
   Genes: gho:AL542_00090 or gho:AL542_00100

7. R06088, EC 3.2.1.20, 3.2.1.26, 3.2.1.48
   H2O + Sucrose ⇌ FRUCTOSE + ALPHA-D-GLUCOSE  (cytosol)
   Genes: gho:AL542_00090 or kpj:N559_3834 or gho:AL542_00100

8. Isomaltose 6-alpha-D-glucanohydrolase, EC 3.2.1.10
   Brachiose + H2O ⇌ beta-D-Glucose + ALPHA-D-GLUCOSE  (cytosol)
   Genes: acm:AciX9_0202

9. Cellobiose Glucohydrolase, EC 3.2.1.21
   CELB + H2O ⇌ 2 beta-D-Glucose  (cytosol)
   Genes: now:GBF35_11770 or noa:BKM31_32915

10. Hexokinase, EC 2.7.1.1, 2.7.1.4
   ATP + FRUCTOSE ⇌ ADP + H+ + 6-O-phosphonato-beta-D-fructofuranose  (cytosol)
   Genes: gho:AL542_03105

11. D-Glucoside glucohydrolase, EC 3.2.1.21
   D-Glucoside + H2O ⇌ ROH + D-Glucose  (cytosol)
   Genes: now:GBF35_11770 or noa:BKM31_32915

12. Alpha,Alpha-Trehalase (Vacuolar), EC 3.2.1.28
   H2O + TRHL ⇌ 2 D-Glucose  (cytosol)
   Genes: msv:Mesil_0668

13. Beta-Fructofuranosidase, EC 3.2.1.26
   6-Phosphosucrose + H2O ⇌ D-glucose-6-phosphate + D-Fructose  (cytosol)
   Genes: kpj:N559_3834

14. Sucrose-Phosphatase, EC 3.1.3.24
   H2O + 6-Phosphosucrose → Phosphate + Sucrose  (cytosol)
   Genes: nhl:Nhal_2558